Folate biosynthesis in Catenulispora acidiphila (strain DSM 44928 / NRRL B-24433 / NBRC 102108 / JCM 14897)
Subsystem of Path2Models BMID000000141740, a genome-scale metabolic model of Catenulispora acidiphila (strain DSM 44928 / NRRL B-24433 / NBRC 102108 / JCM 14897). It holds 18 reactions and 23 genes.
The model assigns no subsystems; reactions are grouped by the KEGG pathway of their KEGG reaction, so a group may be only a fragment of its pathway. Arrows are two-way because the pipeline did not curate directions.

1. chorismate:L-glutamine aminotransferase (MNXR30623_i), EC 2.6.1.85
   chorismate(2-) + L-glutamine zwitterion ⇌ 4-amino-4-deoxychorismate(1-) + L-glutamate  (intracellular)
   Genes: Caci_0039 or Caci_2219 or MetaCyc_GI6Z_41_MONOMER or MetaCyc_GI6Z_243_MONOMER or MetaCyc_GI6Z_3698_MONOMER

2. 4-amino-4-deoxychorismate pyruvate-lyase (MNXR467_i), EC 4.1.3.38
   H(+) + pyruvate + 4-aminobenzoate ⇌ 4-amino-4-deoxychorismate(1-)  (intracellular)
   Genes: MetaCyc_GI6Z_2076_MONOMER or MetaCyc_GI6Z_2406_MONOMER or MetaCyc_GI6Z_4174_MONOMER

3. Tetrahydrofolyl-[Glu](n):L-glutamate gamma-ligase (ADP-forming) (MNXR36005_i), EC 6.3.2.17
   Tetrahydrofolyl-[Glu](n) + ATP + L-glutamate ⇌ Tetrahydrofolyl-[Glu](n) + ADP + phosphate  (intracellular)
   Genes: Caci_7289

4. Tetrahydrofolate:L-glutamate gamma-ligase (ADP-forming) (MNXR55940_i), EC 6.3.2.17
   ATP + (6S)-5,6,7,8-tetrahydrofolate + L-glutamate ⇌ a tetrahydrofolate-glutamate + ADP + phosphate  (intracellular)
   Genes: Caci_7289

5. 7,8-dihydropteroate:L-glutamate ligase (ADP-forming) (MNXR32670_i), EC 6.3.2.12, 6.3.2.17
   H(+) + dihydrofolate(2-) + ADP + phosphate ⇌ ATP + L-glutamate + 7,8-dihydropteroate  (intracellular)
   Genes: Caci_7289 or MetaCyc_GI6Z_7332_MONOMER

6. 2-amino-4-hydroxy-6-hydroxymethyl-7,8-dihydropteridine-diphosphate:4-aminobenzoate 2-amino-4-hydroxydihydropteridine-6-methenyltransferase (MNXR55231_i), EC 2.5.1.15
   2-Amino-4-hydroxy-6-hydroxymethyl-7,8-dihydropteridine diphosphate + 4-aminobenzoate ⇌ diphosphate(3-) + 7,8-dihydropteroate  (intracellular)
   Genes: Caci_7946 or Caci_8423 or MetaCyc_GI6Z_7999_MONOMER or MetaCyc_GI6Z_8478_MONOMER

7. 2-amino-4-hydroxy-6-hydroxymethyl-7,8-dihydropteridine:4-aminobenzoate 2-amino-4-hydroxydihydropteridine-6-methenyltransferase (MNXR1587_i), EC 2.5.1.15
   H2O + 7,8-dihydropteroate ⇌ 4-aminobenzoate + 2-amino-6-(hydroxymethyl)-7,8-dihydropteridin-4-ol  (intracellular)
   Genes: Caci_7946 or Caci_8423

8. ATP:2-amino-4-hydroxy-6-hydroxymethyl-7,8-dihydropteridine 6'-pyrophosphotransferase (MNXR55638_i), EC 2.7.6.3
   H(+) + 2-Amino-4-hydroxy-6-hydroxymethyl-7,8-dihydropteridine diphosphate + AMP ⇌ ATP + 2-amino-6-(hydroxymethyl)-7,8-dihydropteridin-4-ol  (intracellular)
   Genes: Caci_8420 or MetaCyc_GI6Z_8475_MONOMER

9. 2-amino-4-hydroxy-6-(D-erythro-1,2,3-trihydroxypropyl)-7,8-dihydropteridine glycolaldehyde-lyase (MNXR1567_i), EC 4.1.2.25
   7,8-dihydroneopterin ⇌ glycolaldehyde + 2-amino-6-(hydroxymethyl)-7,8-dihydropteridin-4-ol  (intracellular)
   Genes: Caci_8421 or MetaCyc_GI6Z_8476_MONOMER

10. GTP 8,9-lyase (cyclic pyranopterin monophosphate-forming) (MNXR61132_i), EC 4.1.99.18
   H2O + GTP ⇌ diphosphate(3-) + cyclic pyranopterin monophosphate hydrate  (intracellular)
   Genes: Caci_0114 or Caci_2295

11. R09395 (MNXR61133_i)
   cyclic pyranopterin monophosphate hydrate + 2 a sulfur acceptor ⇌ Molybdopterin  (intracellular)
   Genes: Caci_7931

12. R04638 (MNXR1717_i), EC 3.6.1.-, 3.6.1.n4
   H2O + 7,8-dihydroneopterin 3'-triphosphate(4-) ⇌ H(+) + diphosphate(3-) + 7,8-dihydroneopterin 3'-phosphate(2-)  (intracellular)

13. R04621 (MNXR1716_i), EC 3.6.1.-
   phosphate + 7,8-dihydroneopterin ⇌ 7,8-dihydroneopterin 3'-phosphate(2-) + H2O  (intracellular)

14. 2-Amino-4-hydroxy-6-(erythro-1,2,3-trihydroxypropyl) dihydropteridine triphosphate hydrolase (MNXR59688_i), EC 3.5.4.16
   H(+) + H2O + 7,8-dihydroneopterin 3'-triphosphate(4-) ⇌ 2,5-Diamino-6-(5'-triphosphoryl-3',4'-trihydroxy-2'-oxopentyl)- amino-4-oxopyrimidine  (intracellular)
   Genes: Caci_2639 or Caci_8425

15. 2,5-Diaminopyrimidine nucleoside triphosphate mutase (MNXR59765_i), EC 3.5.4.16
   H(+) + triaminopyrimidine triphosphate ⇌ 2,5-Diamino-6-(5'-triphosphoryl-3',4'-trihydroxy-2'-oxopentyl)- amino-4-oxopyrimidine  (intracellular)
   Genes: Caci_2639 or Caci_8425

16. GTP 8,9-hydrolase (MNXR59148_i), EC 3.5.4.16
   H(+) + H2O + GTP ⇌ Formamidopyrimidine nucleoside triphosphate  (intracellular)
   Genes: Caci_2639 or Caci_8425

17. formamidopyrimidine nucleoside triphosphate amidohydrolase (MNXR59764_i), EC 3.5.4.16
   H2O + Formamidopyrimidine nucleoside triphosphate ⇌ 2 H(+) + formate + triaminopyrimidine triphosphate  (intracellular)
   Genes: Caci_2639 or Caci_8425

18. 5,6,7,8-tetrahydrofolate:NADP+ oxidoreductase (MNXR1561_i), EC 1.5.1.3
   H(+) + dihydrofolate(2-) + NADPH ⇌ NADP(+) + (6S)-5,6,7,8-tetrahydrofolate  (intracellular)

Genes: Caci_0039, Caci_2219, MetaCyc_GI6Z_41_MONOMER, MetaCyc_GI6Z_243_MONOMER, MetaCyc_GI6Z_3698_MONOMER, Caci_7289, MetaCyc_GI6Z_7332_MONOMER, Caci_7946, Caci_8423, MetaCyc_GI6Z_7999_MONOMER, MetaCyc_GI6Z_8478_MONOMER, Caci_8420, MetaCyc_GI6Z_8475_MONOMER, Caci_8421, MetaCyc_GI6Z_8476_MONOMER, Caci_2639, Caci_8425, Caci_0114, Caci_2295, Caci_7931, MetaCyc_GI6Z_2076_MONOMER, MetaCyc_GI6Z_2406_MONOMER, MetaCyc_GI6Z_4174_MONOMER